# Biosynthesis of secondary metabolites - Saccharolobus solfataricus 98/2 (part 2 of 2)
KEGG pathway sol01110
Organism: Saccharolobus solfataricus 98/2 (Prokaryotes > Archaea > Thermoproteota > Saccharolobus)
The steps and any description are KEGG's general ones. This genome's genes are matched to them by orthology.

## Further reactions
* D-Mannose 1-phosphate <=> GDP-mannose. GTP + D-Mannose 1-phosphate <=> Diphosphate + GDP-mannose (R00885, EC 2.7.7.13). Catalysed by mannose-1-phosphate guanylyltransferase: Ssol_1293.
* Indoleglycerol phosphate <=> Indole. Indoleglycerol phosphate <=> Indole + D-Glyceraldehyde 3-phosphate (R02340, EC 4.2.1.20). Catalysed by tryptophan synthase alpha chain: Ssol_1871; tryptophan synthase beta chain: Ssol_1870, Ssol_2113.
* L-Methionine <=> S-Adenosyl-L-methionine. Orthophosphate + Diphosphate + S-Adenosyl-L-methionine <=> ATP + L-Methionine + H2O (R00177, EC 2.5.1.6). Catalysed by S-adenosylmethionine synthetase: Ssol_1180.
* L-Aspartate 4-semialdehyde <=> (2S,4S)-4-Hydroxy-2,3,4,5-tetrahydrodipicolinate. L-Aspartate 4-semialdehyde + Pyruvate <=> (2S,4S)-4-Hydroxy-2,3,4,5-tetrahydrodipicolinate + H2O (R10147, EC 4.3.3.7). Catalysed by 4-hydroxy-tetrahydrodipicolinate synthase: Ssol_0090, Ssol_0813.
* 3-Methyl-2-oxobutanoic acid <=> 2-Dehydropantoate. 5,10-Methylenetetrahydrofolate + 3-Methyl-2-oxobutanoic acid + H2O <=> Tetrahydrofolate + 2-Dehydropantoate (R01226, EC 2.1.2.11). Catalysed by 3-methyl-2-oxobutanoate hydroxymethyltransferase: Ssol_0206.
* alpha-Carotene <=> Zeinoxanthin. alpha-Carotene + 2 Reduced ferredoxin + H+ + Oxygen <=> Zeinoxanthin + 2 Oxidized ferredoxin + H2O (R07530, EC 1.14.15.24). Catalysed by beta-carotene 3-hydroxylase: Ssol_0702.
* Canthaxanthin <=> Phoenicoxanthin. Canthaxanthin + 2 Reduced ferredoxin + H+ + Oxygen <=> Phoenicoxanthin + 2 Oxidized ferredoxin + H2O (R07568, EC 1.14.15.24). Catalysed by beta-carotene 3-hydroxylase: Ssol_0702.
* Phoenicoxanthin <=> Astaxanthin. Phoenicoxanthin + 2 Reduced ferredoxin + H+ + Oxygen <=> Astaxanthin + 2 Oxidized ferredoxin + H2O (R07572, EC 1.14.15.24). Catalysed by beta-carotene 3-hydroxylase: Ssol_0702.
* L-Arogenate <=> L-Phenylalanine. L-Arogenate <=> L-Phenylalanine + H2O + CO2 (R00691, EC 4.2.1.51). Catalysed by prephenate dehydratase: Ssol_1223.
* Acetyl-CoA <=> Malonyl-CoA. ATP + Acetyl-CoA + HCO3- <=> ADP + Orthophosphate + Malonyl-CoA (R00742, EC 6.4.1.2). Catalysed by acetyl-CoA/propionyl-CoA carboxylase: Ssol_0270; acetyl-CoA/propionyl-CoA carboxylase: Ssol_0268; biotin carboxyl carrier protein: Ssol_0269.
* Acetate <=> Acetyl-CoA. ATP + Acetate + CoA <=> AMP + Diphosphate + Acetyl-CoA (R00235, EC 6.2.1.1). Catalysed by acetyl-CoA synthetase: Ssol_0035, Ssol_0665, Ssol_2702, Ssol_2779, Ssol_2788.
* Propanoyl-CoA + Acetyl-CoA <=> 2-Methylacetoacetyl-CoA. Propanoyl-CoA + Acetyl-CoA <=> CoA + 2-Methylacetoacetyl-CoA (R00927, EC 2.3.1.16). Catalysed by acetyl-CoA acyltransferase: Ssol_0510, Ssol_1608, Ssol_0306.
* Malonyl-CoA <=> Dodecanoyl-[acyl-carrier protein]. Malonyl-CoA + Acetyl-CoA <=> Dodecanoyl-[acyl-carrier protein] (R11671). Catalysed by 3-oxoacyl-[acyl-carrier protein] reductase: Ssol_0092, Ssol_0309, Ssol_0856, Ssol_1953, Ssol_2412.
* L-Aspartate <=> Oxaloacetate. L-Aspartate + 2-Oxoglutarate <=> Oxaloacetate + L-Glutamate (R00355, EC 2.6.1.1). Catalysed by aspartate aminotransferase: Ssol_1877.
* Glycerone phosphate <=> sn-Glycerol 1-phosphate. sn-Glycerol 1-phosphate + NAD+ <=> Glycerone phosphate + NADH + H+ (R05679, EC 1.1.1.261). Catalysed by glycerol-1-phosphate dehydrogenase [NAD(P)+]: Ssol_1816.
* sn-Glycerol 1-phosphate <=> 3-(O-Geranylgeranyl)-sn-glycerol 1-phosphate. Geranylgeranyl diphosphate + sn-Glycerol 1-phosphate <=> Diphosphate + 3-(O-Geranylgeranyl)-sn-glycerol 1-phosphate (R04158, EC 2.5.1.41). Catalysed by phosphoglycerol geranylgeranyltransferase: Ssol_1237.
* 3-(O-Geranylgeranyl)-sn-glycerol 1-phosphate <=> 2,3-Bis-(O-geranylgeranyl)-sn-glycerol 1-phosphate. Geranylgeranyl diphosphate + 3-(O-Geranylgeranyl)-sn-glycerol 1-phosphate <=> Diphosphate + 2,3-Bis-(O-geranylgeranyl)-sn-glycerol 1-phosphate (R04520, EC 2.5.1.42). Catalysed by geranylgeranylglycerol-phosphate geranylgeranyltransferase: Ssol_1647.
* 2,3-Bis-(O-geranylgeranyl)-sn-glycerol 1-phosphate <=> CDP-2,3-bis-(O-geranylgeranyl)-sn-glycerol. CTP + 2,3-Bis-(O-geranylgeranyl)-sn-glycerol 1-phosphate <=> Diphosphate + CDP-2,3-bis-(O-geranylgeranyl)-sn-glycerol (R08966, EC 2.7.7.67). Catalysed by CDP-2,3-bis-(O-geranylgeranyl)-sn-glycerol synthase: Ssol_1837.
* Glycerone phosphate <=> sn-Glycerol 1-phosphate. sn-Glycerol 1-phosphate + NADP+ <=> Glycerone phosphate + NADPH + H+ (R05680, EC 1.1.1.261). Catalysed by glycerol-1-phosphate dehydrogenase [NAD(P)+]: Ssol_1816.
* Pyruvate <=> Phosphoenolpyruvate. ATP + Pyruvate + H2O <=> AMP + Phosphoenolpyruvate + Orthophosphate (R00199, EC 2.7.9.2). Catalysed by pyruvate, water dikinase: Ssol_1867.
* Pyruvate <=> Phosphoenolpyruvate. ATP + Pyruvate <=> ADP + Phosphoenolpyruvate (R00200, EC 2.7.1.40). Catalysed by pyruvate kinase: Ssol_1961.
* Pyruvate <=> Acetyl-CoA. Pyruvate + CoA + NAD+ <=> Acetyl-CoA + CO2 + NADH + H+ (R00209, EC 1.2.1.104). Catalysed by dihydrolipoyl dehydrogenase: Ssol_0370, Ssol_2095, Ssol_2362, Ssol_2394; pyruvate dehydrogenase E2 component (dihydrolipoyllysine-residue acetyltransferase): Ssol_2366.
* Pyruvate <=> Acetyl-CoA. 2 Reduced ferredoxin + Acetyl-CoA + CO2 + 2 H+ <=> 2 Oxidized ferredoxin + Pyruvate + CoA (R01196, EC 1.2.7.1, 1.2.7.11). Catalysed by pyruvate ferredoxin oxidoreductase alpha subunit: Ssol_0569, Ssol_2858; pyruvate ferredoxin oxidoreductase beta subunit: Ssol_0568, Ssol_2170, Ssol_2859; pyruvate ferredoxin oxidoreductase delta subunit: Ssol_0570, Ssol_2172, Ssol_2857; pyruvate ferredoxin oxidoreductase gamma subunit: Ssol_0571, Ssol_2173; 2-oxoglutarate/2-oxoacid ferredoxin oxidoreductase subunit alpha: Ssol_0633; 2-oxoglutarate/2-oxoacid ferredoxin oxidoreductase subunit beta: Ssol_0634.
* Oxaloacetate <=> Phosphoenolpyruvate. GTP + Oxaloacetate <=> GDP + Phosphoenolpyruvate + CO2 (R00431, EC 4.1.1.32). Catalysed by phosphoenolpyruvate carboxykinase (GTP): Ssol_0343.
* Oxaloacetate <=> Phosphoenolpyruvate. ITP + Oxaloacetate <=> IDP + Phosphoenolpyruvate + CO2 (R00726, EC 4.1.1.32). Catalysed by phosphoenolpyruvate carboxykinase (GTP): Ssol_0343.
* 4-Coumarate <=> 4-Hydroxystyrene. 4-Coumarate <=> 4-Hydroxystyrene + CO2 (R02952, EC 4.1.1.102). Catalysed by flavin prenyltransferase: Ssol_1413.
* Dopamine <=> 3,4-Dihydroxyphenylacetaldehyde. Dopamine + H2O + Oxygen <=> 3,4-Dihydroxyphenylacetaldehyde + Ammonia + Hydrogen peroxide (R04300, EC 1.4.3.21). Catalysed by primary-amine oxidase: Ssol_2477.
* L-Tyrosine <=> 3-(4-Hydroxyphenyl)pyruvate. L-Tyrosine + 2-Oxoglutarate <=> 3-(4-Hydroxyphenyl)pyruvate + L-Glutamate (R00734, EC 2.6.1.1, 2.6.1.9). Catalysed by aspartate aminotransferase: Ssol_1877; histidinol-phosphate aminotransferase: Ssol_1426, Ssol_1656.
* Geranylgeranyl diphosphate <=> all-trans-Hexaprenyl diphosphate. Geranylgeranyl diphosphate + 2 Isopentenyl diphosphate <=> all-trans-Hexaprenyl diphosphate + 2 Diphosphate (R09246, EC 2.5.1.82). Catalysed by hexaprenyl diphosphate synthase: Ssol_0157.
* Menaquinone <=> Menaquinol. Menaquinone + H+ + NADH <=> Menaquinol + NAD+ (R02964, EC 1.6.5.2). Catalysed by NAD(P)H dehydrogenase (quinone): Ssol_0896.
* Phylloquinol <=> Phylloquinone. Phylloquinone + NADH + H+ <=> Phylloquinol + NAD+ (R03816, EC 1.6.5.2). Catalysed by NAD(P)H dehydrogenase (quinone): Ssol_0896.
* 2-Oxoglutarate <=> Succinyl-CoA. 2 Reduced ferredoxin + Succinyl-CoA + CO2 + 2 H+ <=> 2 Oxidized ferredoxin + 2-Oxoglutarate + CoA (R01197, EC 1.2.7.11, 1.2.7.3). Catalysed by 2-oxoglutarate/2-oxoacid ferredoxin oxidoreductase subunit alpha: Ssol_0633; 2-oxoglutarate/2-oxoacid ferredoxin oxidoreductase subunit beta: Ssol_0634.
* 2-Oxoglutarate <=> Succinyl-CoA. 2-Oxoglutarate + CoA + NAD+ <=> Succinyl-CoA + CO2 + NADH + H+ (R08549, EC 1.2.1.105). Catalysed by dihydrolipoyl dehydrogenase: Ssol_0370, Ssol_2095, Ssol_2362, Ssol_2394.
* Heme <=> Heme O. Heme + H2O + trans,trans-Farnesyl diphosphate <=> Heme O + Diphosphate (R07411, EC 2.5.1.141). Catalysed by heme o synthase: Ssol_1715.
* 3-Phospho-D-glycerate <=> 3-Phospho-D-glyceroyl phosphate. ATP + 3-Phospho-D-glycerate <=> ADP + 3-Phospho-D-glyceroyl phosphate (R01512, EC 2.7.2.3). Catalysed by phosphoglycerate kinase: Ssol_1614.
* 3-Phospho-D-glycerate <=> 3-Phosphonooxypyruvate. 3-Phospho-D-glycerate + NAD+ <=> 3-Phosphonooxypyruvate + NADH + H+ (R01513, EC 1.1.1.95). Catalysed by D-3-phosphoglycerate dehydrogenase / 2-oxoglutarate reductase: Ssol_1886.
* L-Serine <=> Pyruvate. L-Serine <=> Pyruvate + Ammonia (R00220, EC 4.3.1.19). Catalysed by threonine dehydratase: Ssol_1224.
* 2-(2'-Methylthio)ethylmalic acid <=> 3-(2'-Methylthio)ethylmalic acid (R08620, EC 4.2.1.170). Catalysed by 3-isopropylmalate/(R)-2-methylmalate dehydratase large subunit: Ssol_0275.
* L-Homocysteine <=> L-Methionine. 5-Methyltetrahydropteroyltri-L-glutamate + L-Homocysteine <=> Tetrahydropteroyltri-L-glutamate + L-Methionine (R04405, EC 2.1.1.14). Catalysed by 5-methyltetrahydropteroyltriglutamate--homocysteine methyltransferase: Ssol_1384, Ssol_1385.
* D-Glycerate <=> 2-Phospho-D-glycerate. D-Glycerate + ATP <=> 2-Phospho-D-glycerate + ADP (R08572, EC 2.7.1.165). Catalysed by glycerate 2-kinase: Ssol_1724.
* 2-Phospho-D-glycerate <=> Phosphoenolpyruvate. 2-Phospho-D-glycerate <=> Phosphoenolpyruvate + H2O (R00658, EC 4.2.1.11). Catalysed by enolase 1/2/3: Ssol_1894.
* 2-Phospho-D-glycerate <=> 3-Phospho-D-glycerate (R01518, EC 5.4.2.11, 5.4.2.12). Catalysed by 2,3-bisphosphoglycerate-dependent phosphoglycerate mutase: Ssol_0055; 2,3-bisphosphoglycerate-independent phosphoglycerate mutase: Ssol_1394.
* Ammonia <=> L-Glutamine. L-Glutamine + H2O <=> L-Glutamate + Ammonia (R00256, EC 3.5.1.2, 6.3.5.5). Catalysed by carbamoyl-phosphate synthase large subunit: Ssol_1703; carbamoyl-phosphate synthase small subunit: Ssol_1702; phosphoribosylformylglycinamidine synthase subunit PurQ / glutaminase: Ssol_1692.
* L-Proline <=> (S)-1-Pyrroline-5-carboxylate. L-Proline + NAD+ <=> (S)-1-Pyrroline-5-carboxylate + NADH + H+ (R01248, EC 1.5.1.2). Catalysed by pyrroline-5-carboxylate reductase: Ssol_1475.
* L-Proline <=> (S)-1-Pyrroline-5-carboxylate. L-Proline + NADP+ <=> (S)-1-Pyrroline-5-carboxylate + NADPH + H+ (R01251, EC 1.5.1.2). Catalysed by pyrroline-5-carboxylate reductase: Ssol_1475.
* ATP + Glycerol <=> ADP + sn-Glycerol 3-phosphate (R00847, EC 2.7.1.30). Catalysed by glycerol kinase: Ssol_2862.
* ADP <=> ATP. ATP + H2O <=> ADP + Orthophosphate (R00086, EC 3.6.1.15). Catalysed by nucleoside-triphosphatase: Ssol_2900.
* ADP <=> ATP. ATP + NDP <=> ADP + Nucleoside triphosphate (R00331, EC 2.7.4.6). Catalysed by nucleoside-diphosphate kinase: Ssol_1207.
* N-Methylputrescine <=> 1-Methylpyrrolinium. N-Methylputrescine + Oxygen + H+ <=> 1-Methylpyrrolinium + Hydrogen peroxide + Ammonia (R04027, EC 1.4.3.21). Catalysed by primary-amine oxidase: Ssol_2477.
* S-Adenosylmethioninamine + Putrescine <=> Spermidine. S-Adenosylmethioninamine + Putrescine <=> 5'-Methylthioadenosine + Spermidine (R01920, EC 2.5.1.16). Catalysed by spermidine synthase: Ssol_1812.
* sn-Glycerol 3-phosphate <=> Glycerone phosphate. sn-Glycerol 3-phosphate + FAD <=> Glycerone phosphate + FADH2 (R00848, EC 1.1.5.3). Catalysed by glycerol-3-phosphate dehydrogenase: Ssol_0332; glycerol-3-phosphate dehydrogenase subunit C: Ssol_0454.
* 2-Polyprenyl-6-methoxy-1,4-benzoquinone <=> 2-Polyprenyl-3-methyl-6-methoxy-1,4-benzoquinone. 2-Polyprenyl-6-methoxy-1,4-benzoquinone + S-Adenosyl-L-methionine <=> 2-Polyprenyl-3-methyl-6-methoxy-1,4-benzoquinone + S-Adenosyl-L-homocysteine (R08774). Catalysed by demethylmenaquinone methyltransferase / 2-methoxy-6-polyprenyl-1,4-benzoquinol methylase: Ssol_2606.
* D-Fructose 1,6-bisphosphate <=> Glycerone phosphate + D-Glyceraldehyde 3-phosphate (R01068, EC 4.1.2.13). Catalysed by fructose 1,6-bisphosphate aldolase/phosphatase: Ssol_1263; fructose-bisphosphate aldolase, class I: Ssol_0962.
* D-Glyceraldehyde 3-phosphate <=> Glycerone phosphate (R01015, EC 5.3.1.1). Catalysed by triosephosphate isomerase (TIM): Ssol_0401.
* D-Glyceraldehyde 3-phosphate <=> 3-Phospho-D-glyceroyl phosphate. D-Glyceraldehyde 3-phosphate + Orthophosphate + NAD+ <=> 3-Phospho-D-glyceroyl phosphate + NADH + H+ (R01061, EC 1.2.1.59). Catalysed by glyceraldehyde-3-phosphate dehydrogenase (NAD(P)+) (phosphorylating): Ssol_1613.
* D-Glyceraldehyde 3-phosphate <=> 3-Phospho-D-glyceroyl phosphate. D-Glyceraldehyde 3-phosphate + Orthophosphate + NADP+ <=> 3-Phospho-D-glyceroyl phosphate + NADPH + H+ (R01063, EC 1.2.1.59). Catalysed by glyceraldehyde-3-phosphate dehydrogenase (NAD(P)+) (phosphorylating): Ssol_1613.
* D-Glyceraldehyde 3-phosphate + D-Fructose 6-phosphate <=> D-Erythrose 4-phosphate + D-Xylulose 5-phosphate. D-Fructose 6-phosphate + D-Glyceraldehyde 3-phosphate <=> D-Erythrose 4-phosphate + D-Xylulose 5-phosphate (R01067, EC 2.2.1.1). Catalysed by transketolase: Ssol_1276, Ssol_1277.
* D-Glyceraldehyde 3-phosphate + Sedoheptulose 7-phosphate <=> D-Xylulose 5-phosphate + D-Ribose 5-phosphate. Sedoheptulose 7-phosphate + D-Glyceraldehyde 3-phosphate <=> D-Ribose 5-phosphate + D-Xylulose 5-phosphate (R01641, EC 2.2.1.1). Catalysed by transketolase: Ssol_1276, Ssol_1277.
* D-Ribose 5-phosphate <=> 5-Phospho-alpha-D-ribose 1-diphosphate. ATP + D-Ribose 5-phosphate <=> AMP + 5-Phospho-alpha-D-ribose 1-diphosphate (R01049, EC 2.7.6.1). Catalysed by ribose-phosphate pyrophosphokinase: Ssol_2016.
* D-Ribose 5-phosphate <=> D-Ribulose 5-phosphate (R01056, EC 5.3.1.6). Catalysed by ribose 5-phosphate isomerase A: Ssol_1958.
* D-Fructose 6-phosphate <=> D-Fructose 1,6-bisphosphate. D-Fructose 1,6-bisphosphate + H2O <=> D-Fructose 6-phosphate + Orthophosphate (R00762, EC 3.1.3.11). Catalysed by fructose 1,6-bisphosphate aldolase/phosphatase: Ssol_1263.
* L-2-Aminoadipate <=> 2-Oxoadipate. L-2-Aminoadipate + 2-Oxoglutarate <=> 2-Oxoadipate + L-Glutamate (R01939, EC 2.6.1.39). Catalysed by 2-aminoadipate transaminase: Ssol_1080.
* 2-Oxoadipate <=> Glutaryl-CoA. 2-Oxoadipate + CoA + NAD+ <=> Glutaryl-CoA + CO2 + NADH + H+ (R01933, EC 1.2.1.-). Catalysed by dihydrolipoyl dehydrogenase: Ssol_0370, Ssol_2095, Ssol_2362, Ssol_2394.
* Indole <=> L-Tryptophan. L-Serine + Indole <=> L-Tryptophan + H2O (R00674, EC 4.2.1.20). Catalysed by tryptophan synthase alpha chain: Ssol_1871; tryptophan synthase beta chain: Ssol_1870, Ssol_2113.
* S-Adenosyl-L-methionine <=> S-Adenosylmethioninamine. S-Adenosyl-L-methionine + H+ <=> S-Adenosylmethioninamine + CO2 (R00178, EC 4.1.1.50). Catalysed by S-adenosylmethionine decarboxylase: Ssol_1606, Ssol_1650.
* L-Arginine <=> L-Citrulline. L-Arginine + H2O <=> L-Citrulline + Ammonia (R00552, EC 3.5.3.6). Catalysed by arginine deiminase: Ssol_2115.
* Agmatine <=> Putrescine. Agmatine + H2O <=> Putrescine + Urea (R01157, EC 3.5.3.11). Catalysed by agmatinase: Ssol_0543, Ssol_1421.
* Propanoyl-CoA <=> (S)-Methylmalonyl-CoA. ATP + Propanoyl-CoA + HCO3- <=> ADP + Orthophosphate + (S)-Methylmalonyl-CoA (R01859, EC 6.4.1.3). Catalysed by acetyl-CoA/propionyl-CoA carboxylase: Ssol_0270; acetyl-CoA/propionyl-CoA carboxylase: Ssol_0268; biotin carboxyl carrier protein: Ssol_0269.
* Prephenate <=> 3-(4-Hydroxyphenyl)pyruvate. Prephenate + NAD+ <=> 3-(4-Hydroxyphenyl)pyruvate + CO2 + NADH + H+ (R01728, EC 1.3.1.12). Catalysed by chorismate mutase / prephenate dehydrogenase: Ssol_1278.
* Isocitrate <=> Oxalosuccinate. Isocitrate + NADP+ <=> Oxalosuccinate + NADPH + H+ (R01899, EC 1.1.1.42). Catalysed by isocitrate dehydrogenase: Ssol_0001.
* Oxalosuccinate <=> 2-Oxoglutarate. Oxalosuccinate <=> 2-Oxoglutarate + CO2 (R00268, EC 1.1.1.42). Catalysed by isocitrate dehydrogenase: Ssol_0001.
* (S)-Malate <=> Fumarate. (S)-Malate <=> Fumarate + H2O (R01082, EC 4.2.1.2). Catalysed by fumarate hydratase, class II: Ssol_2053.
* D-Glucose 1-phosphate <=> alpha-D-Glucose 6-phosphate (R00959, EC 5.4.2.2). Catalysed by phosphomannomutase / phosphoglucomutase: Ssol_1188.
* alpha-D-Glucose 6-phosphate <=> beta-D-Glucose 6-phosphate (R02739, EC 5.3.1.9). Catalysed by glucose/mannose-6-phosphate isomerase: Ssol_0098.
* alpha-D-Glucose 6-phosphate <=> beta-D-Fructose 6-phosphate (R02740, EC 5.3.1.9). Catalysed by glucose/mannose-6-phosphate isomerase: Ssol_0098.
* alpha-D-Glucose 6-phosphate <=> D-Fructose 6-phosphate (R13199, EC 5.3.1.9). Catalysed by glucose/mannose-6-phosphate isomerase: Ssol_0098.
* D-Glucose 1-phosphate <=> D-Glucose 6-phosphate (R08639, EC 5.4.2.2). Catalysed by phosphomannomutase / phosphoglucomutase: Ssol_1188.
* D-Glucose <=> D-Glucono-1,5-lactone. D-Glucose + NADP+ <=> D-Glucono-1,5-lactone + NADPH + H+ (R07147, EC 1.1.1.359). Catalysed by aldose 1-dehydrogenase [NAD(P)+]: Ssol_0792, Ssol_0941.
* D-Glucose 6-phosphate <=> D-Fructose 6-phosphate (R00771, EC 5.3.1.9). Catalysed by glucose/mannose-6-phosphate isomerase: Ssol_0098.
* D-Glucose 6-phosphate <=> 1D-myo-Inositol 3-phosphate (R07324, EC 5.5.1.4). Catalysed by myo-inositol-1-phosphate synthase: Ssol_1307, Ssol_1868.
* 1D-myo-Inositol 3-phosphate <=> myo-Inositol. 1D-myo-Inositol 3-phosphate + H2O <=> myo-Inositol + Orthophosphate (R01187, EC 3.1.3.25). Catalysed by myo-inositol-1(or 4)-monophosphatase: Ssol_0224.
* Starch <=> D-Glucose 1-phosphate. Starch + Orthophosphate <=> Amylose + D-Glucose 1-phosphate (R02111, EC 2.4.1.1). Catalysed by glycogen phosphorylase: Ssol_0344.
* Starch <=> Maltose + Dextrin. Starch <=> Dextrin + Maltose (R02112, EC 3.2.1.1). Catalysed by alpha-amylase: Ssol_1966.
* Maltodextrin <=> Maltose. Maltodextrin + H2O <=> Maltose (R11262, EC 3.2.1.1). Catalysed by alpha-amylase: Ssol_1966.
* alpha,alpha-Trehalose <=> D-Glucose. alpha,alpha-Trehalose + H2O <=> 2 D-Glucose (R00010, EC 3.2.1.28). Catalysed by alpha,alpha-trehalase: Ssol_0554, Ssol_0566.
* O-Succinyl-L-homoserine <=> Succinate + L-Cystathionine. O-Succinyl-L-homoserine + L-Cysteine <=> L-Cystathionine + Succinate (R03260, EC 2.5.1.48). Catalysed by cystathionine gamma-synthase: Ssol_0180.
* Succinate <=> Succinyl-CoA. ATP + Succinate + CoA <=> ADP + Orthophosphate + Succinyl-CoA (R00405, EC 6.2.1.5). Catalysed by succinyl-CoA synthetase alpha subunit: Ssol_0294; succinyl-CoA synthetase beta subunit: Ssol_0293.
* Succinate <=> Fumarate. Quinone + Succinate <=> Hydroquinone + Fumarate (R02164, EC 1.3.5.1). Catalysed by succinate dehydrogenase flavoprotein subunit: Ssol_0170; succinate dehydrogenase iron-sulfur subunit: Ssol_0171; succinate dehydrogenase cytochrome b subunit: Ssol_0172; succinate dehydrogenase subunit D: Ssol_0173.
* L-Threonine <=> 2-Oxobutanoate. L-Threonine <=> 2-Oxobutanoate + Ammonia (R00996, EC 4.3.1.19). Catalysed by threonine dehydratase: Ssol_1224.
* Links Echinenone and 3'-Hydroxyechinenone. Echinenone + 2 Reduced ferredoxin + H+ + Oxygen <=> 3'-Hydroxyechinenone + 2 Oxidized ferredoxin + H2O (R07561, EC 1.14.15.24). Catalysed by beta-carotene 3-hydroxylase: Ssol_0702.
* Links 3'-Hydroxyechinenone and Adonixanthin. 3'-Hydroxyechinenone + 2 Reduced ferredoxin + H+ + Oxygen <=> Adonixanthin + 2 Oxidized ferredoxin + H2O (R07569, EC 1.14.15.24). Catalysed by beta-carotene 3-hydroxylase: Ssol_0702.
* Echinenone <=> 3-Hydroxyechinenone. Echinenone + 2 Reduced ferredoxin + H+ + Oxygen <=> 3-Hydroxyechinenone + 2 Oxidized ferredoxin + H2O (R07562, EC 1.14.15.24). Catalysed by beta-carotene 3-hydroxylase: Ssol_0702.
* 3-Hydroxyechinenone <=> Adonixanthin. 3-Hydroxyechinenone + 2 Reduced ferredoxin + H+ + Oxygen <=> Adonixanthin + 2 Oxidized ferredoxin + H2O (R07570, EC 1.14.15.24). Catalysed by beta-carotene 3-hydroxylase: Ssol_0702.
* Penicillin <=> 6-Aminopenicillanate. Penicillin + H2O <=> Carboxylate + 6-Aminopenicillanate (R02170, EC 3.5.1.11). Catalysed by penicillin G amidase: Ssol_2302.
* Aminofructose 6-phosphate <=> Iminoerythrose 4-phosphate. Aminofructose 6-phosphate + D-Ribose 5-phosphate <=> Iminoerythrose 4-phosphate + Sedoheptulose 7-phosphate (R06590, EC 2.2.1.1). Catalysed by transketolase: Ssol_1276, Ssol_1277.
* Cadaverine <=> 5-Aminopentanal. Cadaverine + H2O + Oxygen <=> 5-Aminopentanal + Ammonia + Hydrogen peroxide (R06740, EC 1.4.3.21). Catalysed by primary-amine oxidase: Ssol_2477.
* AMP <=> ADP. ATP + AMP <=> 2 ADP (R00127, EC 2.7.4.3). Catalysed by adenylate kinase: Ssol_1754; adenylate kinase: Ssol_1439.
* L-Asparagine <=> L-Aspartate. L-Asparagine + H2O <=> L-Aspartate + Ammonia (R00485, EC 3.5.1.1). Catalysed by L-asparaginase / beta-aspartyl-peptidase: Ssol_0162.
* Sulfate <=> Adenylyl sulfate. ATP + Sulfate <=> Diphosphate + Adenylyl sulfate (R00529, EC 2.7.7.4). Catalysed by sulfate adenylyltransferase: Ssol_0707.
* Ethanol <=> Acetaldehyde. Ethanol + NAD+ <=> Acetaldehyde + NADH + H+ (R00754, EC 1.1.1.1). Catalysed by alcohol dehydrogenase, propanol-preferring: Ssol_0310, Ssol_0342, Ssol_2431.
* 5-Phosphoribosylamine <=> 5-Phospho-alpha-D-ribose 1-diphosphate. 5-Phosphoribosylamine + Diphosphate + L-Glutamate <=> L-Glutamine + 5-Phospho-alpha-D-ribose 1-diphosphate + H2O (R01072, EC 2.4.2.14). Catalysed by amidophosphoribosyltransferase: Ssol_1694, Ssol_1695.
* Butanoyl-CoA <=> Crotonoyl-CoA. Butanoyl-CoA + FAD <=> FADH2 + Crotonoyl-CoA (R01175, EC 1.3.8.7). Catalysed by acyl-CoA dehydrogenase: Ssol_0883.
* alpha-D-Glucose <=> beta-D-Glucose (R01602, EC 5.1.3.3). Catalysed by aldose 1-epimerase: Ssol_0559.
* (R,R)-Butane-2,3-diol <=> (R)-Acetoin. (R,R)-Butane-2,3-diol + NAD+ <=> (R)-Acetoin + NADH + H+ (R02946, EC 1.1.1.4). Catalysed by (R,R)-butanediol dehydrogenase / meso-butanediol dehydrogenase / diacetyl reductase: Ssol_0529.
* (S)-3-Hydroxybutanoyl-CoA <=> Crotonoyl-CoA. (S)-3-Hydroxybutanoyl-CoA <=> Crotonoyl-CoA + H2O (R03026, EC 4.2.1.17). Catalysed by enoyl-CoA hydratase: Ssol_0434.
* (S)-2-Methylbutanoyl-CoA <=> 2-Methylbut-2-enoyl-CoA. (S)-2-Methylbutanoyl-CoA + Acceptor <=> 2-Methylbut-2-enoyl-CoA + Reduced acceptor (R03172, EC 1.3.8.7). Catalysed by acyl-CoA dehydrogenase: Ssol_0883.
* 5-Phosphoribosylamine <=> 5'-Phosphoribosylglycinamide. ATP + 5-Phosphoribosylamine + Glycine <=> ADP + Orthophosphate + 5'-Phosphoribosylglycinamide (R04144, EC 6.3.4.13). Catalysed by phosphoribosylamine---glycine ligase: Ssol_1696.
* 5'-Phosphoribosyl-N-formylglycinamide <=> 2-(Formamido)-N1-(5'-phosphoribosyl)acetamidine. ATP + 5'-Phosphoribosyl-N-formylglycinamide + L-Glutamine + H2O <=> ADP + Orthophosphate + 2-(Formamido)-N1-(5'-phosphoribosyl)acetamidine + L-Glutamate (R04463, EC 6.3.5.3). Catalysed by phosphoribosylformylglycinamidine synthase subunit PurS: Ssol_1691; phosphoribosylformylglycinamidine synthase subunit PurQ / glutaminase: Ssol_1692; phosphoribosylformylglycinamidine synthase subunit PurL: Ssol_1693.
* 2-(Formamido)-N1-(5'-phosphoribosyl)acetamidine <=> Aminoimidazole ribotide. ATP + 2-(Formamido)-N1-(5'-phosphoribosyl)acetamidine <=> ADP + Orthophosphate + Aminoimidazole ribotide (R04208, EC 6.3.3.1). Catalysed by phosphoribosylformylglycinamidine cyclo-ligase: Ssol_1697.
* Aminoimidazole ribotide <=> 5-Carboxyamino-1-(5-phospho-D-ribosyl)imidazole. ATP + Aminoimidazole ribotide + HCO3- <=> ADP + Orthophosphate + 5-Carboxyamino-1-(5-phospho-D-ribosyl)imidazole (R07404, EC 6.3.4.18). Catalysed by 5-(carboxyamino)imidazole ribonucleotide synthase: Ssol_2040.
* 5-Carboxyamino-1-(5-phospho-D-ribosyl)imidazole <=> 1-(5-Phospho-D-ribosyl)-5-amino-4-imidazolecarboxylate (R07405, EC 5.4.99.18). Catalysed by 5-(carboxyamino)imidazole ribonucleotide mutase: Ssol_2039.
* 1-(5-Phospho-D-ribosyl)-5-amino-4-imidazolecarboxylate <=> 1-(5'-Phosphoribosyl)-5-amino-4-(N-succinocarboxamide)-imidazole. ATP + 1-(5-Phospho-D-ribosyl)-5-amino-4-imidazolecarboxylate + L-Aspartate <=> ADP + Orthophosphate + 1-(5'-Phosphoribosyl)-5-amino-4-(N-succinocarboxamide)-imidazole (R04591, EC 6.3.2.6). Catalysed by phosphoribosylaminoimidazole-succinocarboxamide synthase: Ssol_1690.
* 1-(5'-Phosphoribosyl)-5-amino-4-(N-succinocarboxamide)-imidazole <=> 1-(5'-Phosphoribosyl)-5-amino-4-imidazolecarboxamide. 1-(5'-Phosphoribosyl)-5-amino-4-(N-succinocarboxamide)-imidazole <=> Fumarate + 1-(5'-Phosphoribosyl)-5-amino-4-imidazolecarboxamide (R04559, EC 4.3.2.2). Catalysed by adenylosuccinate lyase: Ssol_1217.
* 1-(5'-Phosphoribosyl)-5-amino-4-imidazolecarboxamide <=> 1-(5'-Phosphoribosyl)-5-formamido-4-imidazolecarboxamide. Formate + ATP + 1-(5'-Phosphoribosyl)-5-amino-4-imidazolecarboxamide <=> ADP + Orthophosphate + 1-(5'-Phosphoribosyl)-5-formamido-4-imidazolecarboxamide (R06975, EC 6.3.4.23). Catalysed by 5-formaminoimidazole-4-carboxamide-1-(beta)-D-ribofuranosyl 5'-monophosphate synthetase: Ssol_1218, Ssol_1219.
* 5'-Phosphoribosylglycinamide <=> 5'-Phosphoribosyl-N-formylglycinamide. Formate + ATP + 5'-Phosphoribosylglycinamide <=> ADP + Orthophosphate + 5'-Phosphoribosyl-N-formylglycinamide (R06974, EC 6.3.1.21). Catalysed by phosphoribosylglycinamide formyltransferase 2: Ssol_1011.
* (2S,3S)-3-Hydroxy-2-methylbutanoyl-CoA <=> 2-Methylbut-2-enoyl-CoA. (2S,3S)-3-Hydroxy-2-methylbutanoyl-CoA <=> 2-Methylbut-2-enoyl-CoA + H2O (R04204, EC 4.2.1.17). Catalysed by enoyl-CoA hydratase: Ssol_0434.
* 2-Octaprenyl-6-methoxy-1,4-benzoquinone <=> 2-Octaprenyl-3-methyl-6-methoxy-1,4-benzoquinone. 2-Octaprenyl-6-methoxy-1,4-benzoquinone + S-Adenosyl-L-methionine <=> 2-Octaprenyl-3-methyl-6-methoxy-1,4-benzoquinone + S-Adenosyl-L-homocysteine (R04990). Catalysed by demethylmenaquinone methyltransferase / 2-methoxy-6-polyprenyl-1,4-benzoquinol methylase: Ssol_2606.
* meso-2,3-Butanediol <=> (S)-Acetoin. meso-2,3-Butanediol + NAD+ <=> (S)-Acetoin + NADH + H+ (R10504, EC 1.1.1.-). Catalysed by (R,R)-butanediol dehydrogenase / meso-butanediol dehydrogenase / diacetyl reductase: Ssol_0529.
* Sucrose <=> D-Fructose. Sucrose + H2O <=> D-Fructose + D-Glucose (R00801, EC 3.2.1.20). Catalysed by alpha-glucosidase: Ssol_0793.
* Links UDP-glucose and UDP-6-sulfoquinovose. UDP-glucose + Sulfite <=> UDP-6-sulfoquinovose + H2O (R05775, EC 3.13.1.1). Catalysed by UDP-sulfoquinovose synthase: Ssol_0393.
* Prephytoene diphosphate <=> all-trans-Phytoene + Diphosphate (R07270, EC 2.5.1.32). Catalysed by 15-cis-phytoene synthase: Ssol_0701.
* Enzyme N6-(dihydrolipoyl)lysine + NAD+ <=> Enzyme N6-(lipoyl)lysine + NADH + H+ (R07618, EC 1.8.1.4). Catalysed by dihydrolipoyl dehydrogenase: Ssol_0370, Ssol_2095, Ssol_2362, Ssol_2394.

## Other genes on the map
* Ssol_1134: acetylglutamate kinase [K05828; EC 2.7.2.17, 2.7.2.19]
* Ssol_1133: N-acetyl-gamma-glutamyl-phosphate reductase [K05829; EC 1.2.1.103, 1.2.1.106]
* Ssol_1138: acetylornithine and succinylornithine aminotransferase [K05830; EC 2.6.1.118, 2.6.1.124]

## Modules complete in this genome
* Shikimate pathway, phosphoenolpyruvate + erythrose-4P => chorismate (M00022)
* Tryptophan biosynthesis, chorismate => tryptophan (M00023)
* C10-C20 isoprenoid biosynthesis, bacteria (M00364)
* C10-C20 isoprenoid biosynthesis, archaea (M00365)
* Threonine biosynthesis, aspartate => homoserine => threonine (M00018)
* C5 isoprenoid biosynthesis, mevalonate pathway (M00095)
* Lycopene biosynthesis, geranylgeranyl-PP => lycopene (M00097)
* Leucine biosynthesis, 2-oxoisovalerate => 2-oxoisocaproate (M00432)
* dTDP-L-Rha biosynthesis, Glc-1P => dTDP-L-Rha (M00793)
